Cardiolipin Biosynthesis CL(10:0/i-15:0/16:0/i-16:0) (PW183090)

Organism: Homo sapiens
Category: Metabolic

Summary
Cardiolipin (CL) is an important component of the inner mitochondrial membrane where it constitutes about 20% of the total lipid composition. It is essential for the optimal function of numerous enzymes that are involved in mitochondrial energy metabolism (Wikipedia). Cardiolipin biosynthesis occurs mainly in the mitochondria, but there also exists an alternative synthesis route for CDP-diacylglycerol that takes place in the endoplasmic reticulum. This second route may supplement this pathway. All membrane-localized enzymes are coloured dark green in the image. First, dihydroxyacetone phosphate (or glycerone phosphate) from glycolysis is used by the cytosolic enzyme glycerol-3-phosphate dehydrogenase [NAD(+)] to synthesize sn-glycerol 3-phosphate. Second, the mitochondrial outer membrane enzyme glycerol-3-phosphate acyltransferase esterifies an acyl-group to the sn-1 position of sn-glycerol 3-phosphate to form 1-acyl-sn-glycerol 3-phosphate (lysophosphatidic acid or LPA). Third, the enzyme 1-acyl-sn-glycerol-3-phosphate acyltransferase converts LPA into phosphatidic acid (PA or 1,2-diacyl-sn-glycerol 3-phosphate) by esterifying an acyl-group to the sn-2 position of the glycerol backbone. PA is then transferred to the inner mitochondrial membrane to continue cardiolipin synthesis. Fourth, magnesium-dependent phosphatidate cytidylyltransferase catalyzes the conversion of PA into CDP-diacylglycerol. Fifth, CDP-diacylglycerol--glycerol-3-phosphate 3-phosphatidyltransferase synthesizes phosphatidylglycerophosphate (PGP). Sixth, phosphatidylglycerophosphatase and protein-tyrosine phosphatase dephosphorylates PGP to form phosphatidylglycerol (PG). Last, cardiolipin synthase catalyzes the synthesis of cardiolipin by transferring a phosphatidyl group from a second CDP-diacylglycerol to PG. It requires a divalent metal cation cofactor.

Proteins
Glycerol-3-phosphate dehydrogenase [NAD(+)], cytoplasmic (GPD1, P21695); 1-Acyl-sn-glycerol-3-phosphate acyltransferase epsilon (AGPAT5, Q9NUQ2); Phosphatidate cytidylyltransferase 2 (CDS2, O95674); CDP-diacylglycerol--glycerol-3-phosphate 3-phosphatidyltransferase, mitochondrial (PGS1, Q32NB8); Phosphatidylglycerophosphatase and protein-tyrosine phosphatase 1 (PTPMT1, Q8WUK0); Cardiolipin synthase (CRLS1, Q9UJA2); Glycerol-3-phosphate acyltransferase

Genes in the diagram
GPAM

Metabolites
Coenzyme A; Cytidine monophosphate; Cytidine triphosphate; Decanoyl-CoA; Dihydroxyacetone phosphate; Glycerol 3-phosphate; Hydrogen Ion; Isopentadecanoyl-CoA; LysoPA(10:0/0:0); NAD; NADH; PA(10:0/i-15:0); PG(16:0/16:0); Phosphate; Pyrophosphate; Water

Reactions among these elements
1. Dihydroxyacetone phosphate + NADH => Glycerol 3-phosphate + NAD; enzyme: Glycerol-3-phosphate dehydrogenase [NAD(+)], cytoplasmic (GPD1)
2. Decanoyl-CoA + Glycerol 3-phosphate => Coenzyme A + LysoPA(10:0/0:0); enzyme: Glycerol-3-phosphate acyltransferase (GPAM), glycerol-3-phosphate acyltransferase
3. LysoPA(10:0/0:0) + Isopentadecanoyl-CoA => Coenzyme A + PA(10:0/i-15:0); enzyme: 1-Acyl-sn-glycerol-3-phosphate acyltransferase epsilon

References
PMID 16678169, PMID 21173190, PMID 22409430, PMID 18238778, PMID 16460752